glycolysis IV (plant cytosol) in an organism or community that the file does not name
Subsystem of Oscillatoria-nigro-viridis (paromita98/RECONSTRUCTION-OF-GENOME-SCALE-METABOLIC-MODEL), a genome-scale metabolic model of an organism or community that the file does not name. It holds 37 reactions and 9 genes.

1. 2-phospho-D-glycerate hydro-lyase (phosphoenolpyruvate-forming) (rxn00459_c0), EC 4.2.1.11
   2-Phospho-D-glycerate ⇌ H2O + Phosphoenolpyruvate  (cytosol)
   Genes: NC_019729_1_5666461_5667729

2. ATP:pyruvate 2-O-phosphotransferase (rxn00148_c0), EC 2.7.1.40
   H+ + ADP + Phosphoenolpyruvate → Pyruvate + ATP  (cytosol)
   Genes: NC_019729_1_4642957_4641227

3. GTP:pyruvate 2-O-phosphotransferase (rxn00304_c0), EC 2.7.1.40
   H+ + Phosphoenolpyruvate + GDP → Pyruvate + GTP  (cytosol)
   Genes: NC_019729_1_4642957_4641227

4. CTP:pyruvate 2-O-phosphotransferase (rxn00411_c0), EC 2.7.1.40
   H+ + Phosphoenolpyruvate + CDP → Pyruvate + CTP  (cytosol)
   Genes: NC_019729_1_4642957_4641227

5. CTP:D-fructose-6-phosphate 1-phosphotransferase (rxn00554_c0), EC 2.7.1.11
   CTP + D-fructose-6-phosphate → H+ + CDP + D-fructose-1,6-bisphosphate  (cytosol)
   Genes: NC_019729_1_6357346_6356273

6. D-fructose-1,6-bisphosphate D-glyceraldehyde-3-phosphate-lyase (glycerone-phosphate-forming) (rxn00786_c0), EC 4.1.2.13, 4.1.2.7
   D-fructose-1,6-bisphosphate ⇌ Glycerone-phosphate + Glyceraldehyde3-phosphate  (cytosol)
   Genes: NC_019729_1_2340073_2341128

7. D-glyceraldehyde-3-phosphate aldose-ketose-isomerase (rxn00747_c0), EC 5.3.1.1
   Glyceraldehyde3-phosphate ⇌ Glycerone-phosphate  (cytosol)
   Genes: NC_019729_1_1520301_1519579

8. Sedoheptulose 1,7-bisphosphate D-glyceraldehyde-3-phosphate-lyase (rxn01334_c0), EC 4.1.2.13, 4.1.2.7
   Sedoheptulose 1,7-bisphosphate ⇌ Glycerone-phosphate + D-Erythrose4-phosphate  (cytosol)
   Genes: NC_019729_1_2340073_2341128

9. D-Fructose 1-phosphate D-glyceraldehyde-3-phosphate-lyase (rxn01870_c0), EC 4.1.2.13, 4.1.2.7
   D-fructose-1-phosphate ⇌ Glycerone-phosphate + D-Glyceraldehyde  (cytosol)
   Genes: NC_019729_1_2340073_2341128

10. beta-D-fructose-1,6-bisphosphate D-glyceraldehyde-3-phosphate-lyase (glycerone-phosphate-forming) (rxn15116_c0), EC 4.1.2.13, 4.1.2.7
   1,6-di-O-phosphonato-beta-D-fructofuranose ⇌ Glycerone-phosphate + Glyceraldehyde3-phosphate  (cytosol)
   Genes: NC_019729_1_2340073_2341128

11. D-glyceraldehyde 3-phosphate:NADP+ oxidoreductase (rxn00779_c0), EC 1.2.1.9
   H2O + NADP + Glyceraldehyde3-phosphate → 2 H+ + 3-Phosphoglycerate + NADPH  (cytosol)

12. ATP:3-phospho-D-glycerate 1-phosphotransferase (rxn01100_c0), EC 2.7.2.3
   3-Phosphoglycerate + ATP ⇌ ADP + 1,3-Bisphospho-D-glycerate  (cytosol)
   Genes: NC_019729_1_4608860_4607667

13. D-Glyceraldehyde-3-phosphate:NAD+ oxidoreductase(phosphorylating) (rxn00781_c0), EC 1.2.1.12
   Phosphate + NAD + Glyceraldehyde3-phosphate ⇌ H+ + NADH + 1,3-Bisphospho-D-glycerate  (cytosol)
   Genes: NC_019729_1_30837_29818 or NC_019729_1_5852133_5853125

14. 2-Phospho-D-glycerate 2,3-phosphomutase (rxn01106_c0), EC 5.4.2.12
   2-Phospho-D-glycerate ⇌ 3-Phosphoglycerate  (cytosol)
   Genes: NC_019729_1_1617412_1618938

15. CTP:Sedoheptulose 7-phosphate 1-phosphotransferase (rxn01346_c0), EC 2.7.1.11
   CTP + Sedoheptulose7-phosphate → H+ + CDP + Sedoheptulose 1,7-bisphosphate  (cytosol)
   Genes: NC_019729_1_6357346_6356273

16. CTP:D-Tagatose 6-phosphate 1-phosphotransferase (rxn02315_c0), EC 2.7.1.11
   CTP + D-Tagatose 6-phosphate → H+ + CDP + D-Tagatose 1,6-biphosphate  (cytosol)
   Genes: NC_019729_1_6357346_6356273

17. CTP:D-fructose-6-phosphate 1-phosphotransferase (rxn15063_c0), EC 2.7.1.11
   CTP + 6-O-phosphonato-beta-D-fructofuranose → H+ + CDP + 1,6-di-O-phosphonato-beta-D-fructofuranose  (cytosol)
   Genes: NC_019729_1_6357346_6356273

18. UTP:pyruvate 2-O-phosphotransferase (rxn00460_c0), EC 2.7.1.40
   H+ + UDP + Phosphoenolpyruvate → Pyruvate + UTP  (cytosol)
   Genes: NC_019729_1_4642957_4641227

19. UTP:D-fructose-6-phosphate 1-phosphotransferase (rxn00556_c0), EC 2.7.1.11
   UTP + D-fructose-6-phosphate → H+ + UDP + D-fructose-1,6-bisphosphate  (cytosol)
   Genes: NC_019729_1_6357346_6356273

20. UTP:Sedoheptulose 7-phosphate 1-phosphotransferase (rxn01347_c0), EC 2.7.1.11
   UTP + Sedoheptulose7-phosphate → H+ + UDP + Sedoheptulose 1,7-bisphosphate  (cytosol)
   Genes: NC_019729_1_6357346_6356273

21. UTP:D-Tagatose 6-phosphate 1-phosphotransferase (rxn02316_c0), EC 2.7.1.11
   UTP + D-Tagatose 6-phosphate → H+ + UDP + D-Tagatose 1,6-biphosphate  (cytosol)
   Genes: NC_019729_1_6357346_6356273

22. UTP:D-fructose-6-phosphate 1-phosphotransferase (rxn15065_c0), EC 2.7.1.11
   UTP + 6-O-phosphonato-beta-D-fructofuranose → H+ + UDP + 1,6-di-O-phosphonato-beta-D-fructofuranose  (cytosol)
   Genes: NC_019729_1_6357346_6356273

23. ITP:pyruvate 2-O-phosphotransferase (rxn00517_c0), EC 2.7.1.40
   H+ + Phosphoenolpyruvate + IDP → Pyruvate + ITP  (cytosol)
   Genes: NC_019729_1_4642957_4641227

24. ITP:D-fructose-6-phosphate 1-phosphotransferase (rxn00557_c0), EC 2.7.1.11
   ITP + D-fructose-6-phosphate → H+ + IDP + D-fructose-1,6-bisphosphate  (cytosol)
   Genes: NC_019729_1_6357346_6356273

25. ITP:Sedoheptulose 7-phosphate 1-phosphotransferase (rxn01348_c0), EC 2.7.1.11
   ITP + Sedoheptulose7-phosphate → H+ + IDP + Sedoheptulose 1,7-bisphosphate  (cytosol)
   Genes: NC_019729_1_6357346_6356273

26. ITP:D-Tagatose 6-phosphate 1-phosphotransferase (rxn02317_c0), EC 2.7.1.11
   ITP + D-Tagatose 6-phosphate → H+ + IDP + D-Tagatose 1,6-biphosphate  (cytosol)
   Genes: NC_019729_1_6357346_6356273

27. ITP:D-fructose-6-phosphate 1-phosphotransferase (rxn15066_c0), EC 2.7.1.11
   ITP + 6-O-phosphonato-beta-D-fructofuranose → H+ + IDP + 1,6-di-O-phosphonato-beta-D-fructofuranose  (cytosol)
   Genes: NC_019729_1_6357346_6356273

28. dATP:pyruvate 2-O-phosphotransferase (rxn00840_c0), EC 2.7.1.40
   H+ + Phosphoenolpyruvate + dADP → Pyruvate + dATP  (cytosol)
   Genes: NC_019729_1_4642957_4641227

29. dGTP:pyruvate 2-O-phosphotransferase (rxn01354_c0), EC 2.7.1.40
   H+ + Phosphoenolpyruvate + dGDP → Pyruvate + dGTP  (cytosol)
   Genes: NC_019729_1_4642957_4641227

30. NTP:pyruvate O2-phosphotransferase (rxn01667_c0), EC 2.7.1.40
   H+ + Phosphoenolpyruvate + NDP → Pyruvate + NTP  (cytosol)
   Genes: NC_019729_1_4642957_4641227

31. ATP:D-fructose-6-phosphate 1-phosphotransferase (rxn00545_c0), EC 2.7.1.11
   ATP + D-fructose-6-phosphate → H+ + ADP + D-fructose-1,6-bisphosphate  (cytosol)
   Genes: NC_019729_1_6357346_6356273

32. diphosphate:D-fructose-6-phosphate 1-phosphotransferase (rxn00551_c0), EC 2.7.1.90
   PPi + D-fructose-6-phosphate → Phosphate + H+ + D-fructose-1,6-bisphosphate  (cytosol)
   Genes: NC_019729_1_6357346_6356273

33. ATP:Sedoheptulose 7-phosphate 1-phosphotransferase (rxn01343_c0), EC 2.7.1.11
   ATP + Sedoheptulose7-phosphate → H+ + ADP + Sedoheptulose 1,7-bisphosphate  (cytosol)
   Genes: NC_019729_1_6357346_6356273

34. ATP:D-tagatose-6-phosphate 1-phosphotransferase (rxn02314_c0), EC 2.7.1.11
   ATP + D-Tagatose 6-phosphate → H+ + ADP + D-Tagatose 1,6-biphosphate  (cytosol)
   Genes: NC_019729_1_6357346_6356273

35. 3-Phospho-D-erythronate hydro-lyase (rxn02936_c0), EC 4.2.1.11
   3-Phospho-D-erythronate ⇌ H2O + Phosphoenol-4-deoxy-3-tetrulosonate  (cytosol)
   Genes: NC_019729_1_5666461_5667729

36. diphosphate:beta-D-fructose-6-phosphate 1-phosphotransferase (rxn15298_c0), EC 2.7.1.90
   PPi + 6-O-phosphonato-beta-D-fructofuranose → Phosphate + H+ + 1,6-di-O-phosphonato-beta-D-fructofuranose  (cytosol)
   Genes: NC_019729_1_6357346_6356273

37. ATP:D-fructose-6-phosphate 1-phosphotransferase (rxn15493_c0), EC 2.7.1.11
   ATP + 6-O-phosphonato-beta-D-fructofuranose → H+ + ADP + 1,6-di-O-phosphonato-beta-D-fructofuranose  (cytosol)
   Genes: NC_019729_1_6357346_6356273